Organism: Rattus norvegicus
Category: Metabolite Pathway / Metabolic
Propagated by homology from SMP0024063

Description
A triglyceride (TG, triacylglycerol, TAG, or triacylglyceride) is an ester derived from glycerol and three fatty acids. Triglycerides are the main constituents of body fat in humans and other animals, as well as vegetable fat. They are also present in the blood to enable the bidirectional transference of adipose fat and blood glucose from the liver, and are a major component of human skin oils. (Wikipedia) De novo biosynthesis of triglycerides is also known as the phosphatidic acid pathway, and it is mainly associated with the liver and adipose tissue. All membrane-localized enzymes are coloured dark green in the image. First, dihydroxyacetone phosphate (or glycerone phosphate) from glycolysis is used by the cytosolic enzyme glycerol-3-phosphate dehydrogenase [NAD(+)] to synthesize sn-glycerol 3-phosphate. Second, the mitochondrial outer membrane enzyme glycerol-3-phosphate acyltransferase esterifies an acyl-group to the sn-1 position of sn-glycerol 3-phosphate to form 1-acyl-sn-glycerol 3-phosphate (lysophosphatidic acid or LPA). The next three steps are localized to the endoplasmic reticulum membrane. The enzyme 1-acyl-sn-glycerol-3-phosphate acyltransferase converts LPA into phosphatidic acid (1,2-diacyl-sn-glycerol 3-phosphate) by esterifying an acyl-group to the sn-2 position of the glycerol backbone. Next, magnesium-dependent phosphatidate phosphatase catalyzes the conversion of phosphatidic acid into diacylglycerol. Last, the enzyme diacylglycerol O-acyltransferase synthesizes triacylglycerol from diacylglycerol and a fatty acyl-CoA.

Reactions among these elements
1. Dihydroxyacetone phosphate + NADH => Glycerol 3-phosphate + NAD; enzyme: Glycerol-3-phosphate dehydrogenase [NAD(+)], cytoplasmic
2. Nervonoyl-CoA + Glycerol 3-phosphate => Coenzyme A + LysoPA(24:1(15Z)/0:0); enzyme: Glycerol-3-phosphate acyltransferase (Gpat2)
3. LysoPA(24:1(15Z)/0:0) + Stearidonoyl-CoA => Coenzyme A + PA(24:1(15Z)/18:4(6Z,9Z,12Z,15Z)); enzyme: 1-Acyl-sn-glycerol-3-phosphate acyltransferase
4. PA(24:1(15Z)/18:4(6Z,9Z,12Z,15Z)) + Water => DG(24:1(15Z)/18:4(6Z,9Z,12Z,15Z)/0:0) + Phosphate; enzyme: Phosphatidate phosphatase
5. DG(24:1(15Z)/18:4(6Z,9Z,12Z,15Z)/0:0) + Nervonoyl-CoA => TG(24:1(15Z)/18:4(6Z,9Z,12Z,15Z)/24:1(15Z)) + Coenzyme A; enzyme: Diacylglycerol O-acyltransferase

Proteins
Glycerol-3-phosphate dehydrogenase [NAD(+)], cytoplasmic (Gpd1, Q5I0F4)

Metabolites
Coenzyme A; DG(24:1(15Z)/18:4(6Z,9Z,12Z,15Z)/0:0); Dihydroxyacetone phosphate; Glycerol 3-phosphate; Hydrogen Ion; LysoPA(24:1(15Z)/0:0); NAD; NADH; Nervonoyl-CoA; PA(24:1(15Z)/18:4(6Z,9Z,12Z,15Z)); Phosphate; Stearidonoyl-CoA; TG(24:1(15Z)/18:4(6Z,9Z,12Z,15Z)/24:1(15Z)); Water

References
PMID 15057822, PMID 22673903

Pathway: De Novo Triacylglycerol Biosynthesis TG(24:1(15Z)/18:4(6Z,9Z,12Z,15Z)/24:1(15Z)) (SMP0172857)